Published model iAC560: Glycine, serine and threonine metabolism
Organism: Leishmania major strain Friedlin
1 reaction and 1 gene.
The model file names no subsystems; reactions are grouped by the subsystem or pathway that their identifiers have in BiGG, VMH, KEGG or MetaCyc, so a group may be only a fragment of its pathway.

reaction | equation | compartment | EC | gene rule | PMID
GCCa: glycine-cleavage complex | Glycine + H + Lipoylprotein → S Aminomethyldihydrolipoylprotein + CO2 | cytosol | 1.4.4.2 | LmjF26.0030 [LmjF26_DOT_0030] | -